One subsystem of SRR9275225.asm1 (Gibbons-Lab/2021_microbiome_course_data), a genome-scale metabolic model of an organism or community that the file does not name: 9 reactions and 5 genes.
The model file names no subsystems; reactions are grouped by the subsystem or pathway that their identifiers have in BiGG, VMH, KEGG or MetaCyc, so a group may be only a fragment of its pathway.

1. Aldehyde dehydrogenase  propanal  NAD
   H2O + NAD+ + Propanal => 2 H+ + NADH + Propionate (n-C3:0)  (cytosol)
   Genes: k141_61_31
   MetaNetX MNXR95751

2. Aldehyde dehydrogenase  aminoacetaldehyde  NAD
   Aminoacetaldehyde C2H5NO + H2O + NAD+ => Glycine + 2 H+ + NADH  (cytosol)
   Genes: k141_61_31
   MetaNetX MNXR95752

3. Aldehyde dehydrogenase  methylmalonate semialdehyde  NAD
   H2O + S Methylmalonate semialdehyde + NAD+ => 2 H+ + Methylmalonate + NADH  (cytosol)
   Genes: k141_61_31
   MetaNetX MNXR95756

4. Aldehyde dehydrogenase  hexanal  NAD, EC 1.2.1.3, 1.2.1.36, 1.2.1.48, 1.2.1.5
   H2O + Hexanal + NAD+ => 2 H+ + Hexanoate (n-C6:0) + NADH  (cytosol)
   Genes: k141_61_31
   MetaNetX MNXR95758

5. Arabinose reductase, EC 1.1.1.2, 1.1.1.21
   L-Arabinose + H+ + NADPH <=> L Arabinitol + NADP+  (cytosol)
   Genes: k141_45_45
   MetaNetX MNXR95911

6. Alpha N arabinofuranosidase
   Alpha L Arabinan + 3 H2O => 3 L-Arabinose  (extracellular space)
   Genes: k141_63_67
   MetaNetX MNXR100955

7. Methyl cis aconitase
   2-Methylcitrate <=> Methylisocitrate  (cytosol)
   MetaNetX MNXR95385

8. Maltodextrin glucosidase  dextrin
   Dextrin + 2 H2O => 2 D-Glucose  (cytosol)
   Genes: k141_43_3
   MetaNetX MNXR101624

9. Tartrate decarboxylase, EC 4.1.1.73
   H+ + L-tartrate => CO2 + (R)-Glycerate  (cytosol)
   Genes: k141_60_14
   Rhea 13317, 13318; KEGG R01751; MetaNetX MNXR104719

Genes: k141_61_31, k141_45_45, k141_63_67, k141_43_3, k141_60_14

Subsystem: Carbohydrates and related molecules